One subsystem of 45979.5 (emmamglass/ProbioticsAndWomensHealth), a genome-scale metabolic model of Nocardia pseudobrasiliensis: 19 reactions and 24 genes.
The model file names no subsystems; reactions are grouped by the subsystem or pathway that their identifiers have in BiGG, VMH, KEGG or MetaCyc, so a group may be only a fragment of its pathway.
The model names genes by KEGG entries, such as kfl:Kfla_2495. These are probably homologs, not this organism's own genes.

reaction | equation | compartment | EC | gene rule | PMID
4-epimerase | UDP-glucose <-> UDP-galactose | cytosol | 5.1.3.2 | kfl:Kfla_2495 or bsol:FSW04_18620 or dov:DSCO28_22000 or dtr:RSDT_0591 or sva:SVA_2032 or smav:CFF01_12410 or palg:HFP57_15710 or ntp:CRH09_24685 or mtu:Rv0806c or nno:NONO_c70350 or pot:E2E27_15480 or nah:F5544_10895 | -
UDPglucose:alpha-D-galactose-1-phosphate uridylyltransferase | D-Galactose 1-phosphate + UDP-glucose <-> UDP-galactose + Glucose-1-phosphate | cytosol | 2.7.7.12 | ntp:CRH09_29035 | -
UDP-D-galactopyranose furanomutase | UDP-galactose <-> UDP-D-galacto-1,4-furanose | cytosol | 5.4.99.9 | nod:FOH10_30850 | -
Galactosylglycerol Galactohydrolase | Galactosylglycerol + H2O <-> Glycerol + Galactose | cytosol | 3.2.1.22 | ntp:CRH09_33260 | -
Manninotriose Galactohydrolase | Manninotriose + H2O <-> Galactose + Melibiose | cytosol | 3.2.1.22 | ntp:CRH09_33260 | -
Melibiitol Galactohydrolase | Melibiitol + H2O <-> Sorbitol + Galactose | cytosol | 3.2.1.22 | ntp:CRH09_33260 | -
Epimelibiose Galactohydrolase | Epimelibiose + H2O <-> D-Mannose + Galactose | cytosol | 3.2.1.22 | ntp:CRH09_33260 | -
3-O-Alpha-D-Galactosyl-1D-Myo-Inositol Galactohydrolase | Galactinol + H2O <-> Galactose + L-Inositol | cytosol | 3.2.1.22 | ntp:CRH09_33260 | -
ATP:D-galactose 1-phosphotransferase | ATP + Galactose <-> ADP + H+ + D-Galactose 1-phosphate | cytosol | 2.7.1.6 | ntp:CRH09_29040 | -
Melibiose Galactohydrolase | Melibiose + H2O <-> alpha-D-Galactose + ALPHA-D-GLUCOSE | cytosol | 3.2.1.22 | ntp:CRH09_33260 | -
R06070 | Melitose + H2O <-> Sucrose + alpha-D-Galactose | cytosol | 3.2.1.-, 3.2.1.22 | ntp:CRH09_33260 | -
Sucrose Alpha-Glucohydrolase | Sucrose + H2O <-> D-Fructose + ALPHA-D-GLUCOSE | cytosol | 3.2.1.10, 3.2.1.20, 3.2.1.26 | dco:SAMEA4475696_1400 or ntp:CRH09_09790 or srj:SRO_0585 or mil:ML5_4286 or nbr:O3I_029860 | -
Stachyose Fructohydrolase | H2O + Stachyose <-> D-Fructose + Manninotriose | cytosol | 3.2.1.26 | mil:ML5_4286 | -
Raffinose Fructohydrolase | H2O + Melitose <-> D-Fructose + Melibiose | cytosol | 3.2.1.26 | mil:ML5_4286 | -
R03634 | Stachyose + H2O <-> Melitose + alpha-D-Galactose | cytosol | 3.2.1.22 | ntp:CRH09_33260 | -
CTP:D-Tagatose 6-phosphate 1-phosphotransferase | D-Tagatose 6-phosphate + CTP <-> D-Tagatose 1,6-biphosphate + H+ + CDP | cytosol | 2.7.1.11 | nno:NONO_c48820 | -
ITP:D-Tagatose 6-phosphate 1-phosphotransferase | ITP + D-Tagatose 6-phosphate <-> H+ + IDP + D-Tagatose 1,6-biphosphate | cytosol | 2.7.1.11 | nno:NONO_c48820 | -
UTP:D-Tagatose 6-phosphate 1-phosphotransferase | UTP + D-Tagatose 6-phosphate <-> UDP + H+ + D-Tagatose 1,6-biphosphate | cytosol | 2.7.1.11 | nno:NONO_c48820 | -
ATP:D-tagatose-6-phosphate 1-phosphotransferase | ATP + D-Tagatose 6-phosphate <-> ADP + H+ + D-Tagatose 1,6-biphosphate | cytosol | 2.7.1.11, 2.7.1.144, 2.7.1.56 | nno:NONO_c48820 or ntp:CRH09_37325 or ntp:CRH09_28585 | -

Genes: kfl:Kfla_2495, bsol:FSW04_18620, dov:DSCO28_22000, dtr:RSDT_0591, sva:SVA_2032, smav:CFF01_12410, palg:HFP57_15710, ntp:CRH09_24685, mtu:Rv0806c, nno:NONO_c70350, pot:E2E27_15480, nah:F5544_10895, dco:SAMEA4475696_1400, ntp:CRH09_09790, srj:SRO_0585, mil:ML5_4286, nbr:O3I_029860, ntp:CRH09_29035, ntp:CRH09_33260, nod:FOH10_30850, nno:NONO_c48820, ntp:CRH09_37325, ntp:CRH09_28585, ntp:CRH09_29040

Subsystem: Galactose metabolism